A KEGG organism pathway
Organism: Chania multitudinisentens (Prokaryotes > Bacteria > Enterobacteria > Chania) (part 8 of 10)
Projected from a reference pathway through KEGG orthologs, so not all of it need apply to this organism.

## Further reactions
* Cob(I)yrinate a,c diamide <=> Adenosyl cobyrinate a,c diamide. Cob(I)yrinate a,c diamide + ATP <=> Adenosyl cobyrinate a,c diamide + Triphosphate (R05220, EC 2.5.1.17). Catalysed by cob(I)alamin adenosyltransferase: Z042_00255.
* 1-(5'-Phosphoribosyl)-5-amino-4-imidazolecarboxamide <=> 5-Amino-4-imidazolecarboxyamide. 1-(5'-Phosphoribosyl)-5-amino-4-imidazolecarboxamide + Diphosphate <=> 5-Amino-4-imidazolecarboxyamide + 5-Phospho-alpha-D-ribose 1-diphosphate (R04378, EC 2.4.2.7). Catalysed by adenine phosphoribosyltransferase: Z042_19050.
* Hypoxanthine <=> Deoxyinosine. Deoxyinosine + Orthophosphate <=> Hypoxanthine + 2-Deoxy-D-ribose 1-phosphate (R02748, EC 2.4.2.1). Catalysed by purine-nucleoside phosphorylase: Z042_08135; purine-nucleoside phosphorylase: deoD.
* IMP <=> Hypoxanthine. IMP + Diphosphate <=> Hypoxanthine + 5-Phospho-alpha-D-ribose 1-diphosphate (R01132, EC 2.4.2.8). Catalysed by hypoxanthine phosphoribosyltransferase: Z042_07175, Z042_08810.
* IMP <=> GMP. IMP + Ammonia + NADP+ <=> GMP + NADPH + H+ (R01134, EC 1.7.1.7). Catalysed by GMP reductase: Z042_17645.
* Dimethylallyl diphosphate <=> tRNA containing 6-isopentenyladenosine. Dimethylallyl diphosphate + tRNA adenine <=> Diphosphate + tRNA containing 6-isopentenyladenosine (R01122, EC 2.5.1.75). Catalysed by tRNA dimethylallyltransferase: miaA (Z042_14920).
* 3-Methyl-2-oxobutanoic acid <=> L-Valine. L-Valine + Pyruvate <=> 3-Methyl-2-oxobutanoic acid + L-Alanine (R01215, EC 2.6.1.66). Catalysed by valine--pyruvate aminotransferase: avtA (Z042_12135); alanine-synthesizing transaminase: Z042_03325.
* 2-Oxobutanoate <=> Propanoyl-CoA. 2-Oxobutanoate + CoA <=> Propanoyl-CoA + Formate (R06987, EC 2.3.1.54). Catalysed by formate C-acetyltransferase: Z042_26365.
* D-Fructose <=> D-Fructose 6-phosphate. ATP + D-Fructose <=> ADP + D-Fructose 6-phosphate (R00760, EC 2.7.1.4). Catalysed by fructokinase: Z042_01965, Z042_18600.
* D-Fructose 1-phosphate <=> Glycerone phosphate. D-Fructose 1-phosphate <=> Glycerone phosphate + D-Glyceraldehyde (R02568, EC 4.1.2.13). Catalysed by fructose-bisphosphate aldolase, class II: kbaY, Z042_06835, Z042_18585.
* D-Fructose 1-phosphate <=> D-Fructose 1,6-bisphosphate. ATP + D-Fructose 1-phosphate <=> ADP + D-Fructose 1,6-bisphosphate (R13203, EC 2.7.1.56). Catalysed by 1-phosphofructokinase: fruK (Z042_02990).
* D-Mannose <=> D-Mannose 6-phosphate. Protein N(pi)-phospho-L-histidine + D-Mannose <=> Protein histidine + D-Mannose 6-phosphate (R02630, EC 2.7.1.191). Catalysed by mannose PTS system EIIA component: Z042_08255; mannose PTS system EIIAB component: Z042_22780; mannose PTS system EIIC component: Z042_08245, Z042_22775; mannose PTS system EIID component: Z042_22770.
* D-Fructose <=> D-Fructose 1-phosphate. Protein N(pi)-phospho-L-histidine + D-Fructose <=> Protein histidine + D-Fructose 1-phosphate (R03232, EC 2.7.1.202). Catalysed by fructose PTS system EIIA component: Z042_13715; fructose PTS system EIIB component: Z042_13720; fructose PTS system EIIBC or EIIC component: Z042_02985, Z042_13725.
* alpha-D-Glucose <=> beta-D-Glucose (R01602, EC 5.1.3.3). Catalysed by aldose 1-epimerase: Z042_05660, galM.
* beta-D-Glucose <=> beta-D-Glucose 6-phosphate. ATP + beta-D-Glucose <=> ADP + beta-D-Glucose 6-phosphate (R01600, EC 2.7.1.2). Catalysed by glucokinase: glk.
* alpha-D-Glucose 6-phosphate <=> alpha-D-Glucose. Protein N(pi)-phospho-L-histidine + D-Glucose <=> Protein histidine + alpha-D-Glucose 6-phosphate (R02738, EC 2.7.1.199). Catalysed by sugar PTS system EIIA component: Z042_04305; glucose PTS system EIICB or EIICBA component: Z042_23495; maltose/glucose PTS system EIICB component: Z042_10855, Z042_24580; glucose PTS system EIICBA or EIICB component: Z042_25060.
* CTP <=> CMP. CTP + H2O <=> CMP + Diphosphate (R00515, EC 3.6.1.65, 3.6.1.9, 3.6.1.-). Catalysed by nucleoside triphosphate diphosphatase: mazG; nucleoside triphosphate pyrophosphatase: Z042_09365; (d)CTP diphosphatase: Z042_00485.
* CMP <=> Cytosine. CMP + H2O <=> Cytosine + D-Ribose 5-phosphate (R00510, EC 3.2.2.10). Catalysed by pyrimidine/purine-5'-nucleotide nucleosidase: Z042_06065.
* CMP <=> Cytidine. CMP + H2O <=> Cytidine + Orthophosphate (R00511, EC 3.1.3.5). Catalysed by 5'-nucleotidase: Z042_19715; 5'/3'-nucleotidase: Z042_16565, surE; 5'-nucleotidase / UDP-sugar diphosphatase: ushA.
* Cytidine <=> Uridine. Cytidine + H2O <=> Uridine + Ammonia (R01878, EC 3.5.4.5). Catalysed by cytidine deaminase: Z042_21100.
* Uracil <=> Cytosine. Cytosine + H2O <=> Uracil + Ammonia (R00974, EC 3.5.4.1). Catalysed by cytosine/creatinine deaminase: Z042_10150.
* Cytidine <=> Cytosine. Cytidine + Orthophosphate <=> Cytosine + alpha-D-Ribose 1-phosphate (R02296, EC 2.4.2.2). Catalysed by purine/pyrimidine-nucleoside phosphorylase: Z042_18550.
* CMP <=> Cytidine. ATP + Cytidine <=> ADP + CMP (R00513, EC 2.7.1.48). Catalysed by uridine kinase: Z042_21140.
* CMP <=> Cytidine. UTP + Cytidine <=> UDP + CMP (R00516). Catalysed by uridine kinase: Z042_21140.
* CMP <=> Cytidine. GTP + Cytidine <=> GDP + CMP (R00517, EC 2.7.1.48). Catalysed by uridine kinase: Z042_21140.
* CMP <=> Cytidine. dATP + Cytidine <=> dADP + CMP (R01548). Catalysed by uridine kinase: Z042_21140.
* CMP <=> Cytidine. dGTP + Cytidine <=> dGDP + CMP (R02091). Catalysed by uridine kinase: Z042_21140.
* CMP <=> Cytidine. dCTP + Cytidine <=> dCDP + CMP (R02371). Catalysed by uridine kinase: Z042_21140.
* CMP <=> Cytidine. dUTP + Cytidine <=> dUDP + CMP (R02372). Catalysed by uridine kinase: Z042_21140.
* CDP <=> CMP. ATP + CMP <=> ADP + CDP (R00512, EC 2.7.4.25). Catalysed by CMP/dCMP kinase: Z042_21845.
* dCTP <=> dCMP. dCTP + H2O <=> dCMP + Diphosphate (R01668, EC 3.6.1.65). Catalysed by (d)CTP diphosphatase: Z042_00485.
* dCTP <=> dUTP. dCTP + H2O <=> dUTP + Ammonia (R02325, EC 3.5.4.13). Catalysed by dCTP deaminase: Z042_21145.
* dUDP <=> dUMP. ATP + dUMP <=> ADP + dUDP (R02098, EC 2.7.4.9). Catalysed by dTMP kinase: Z042_23480.
* dUTP <=> UTP. UTP + Formate <=> dUTP + CO2 + H2O (R11635, EC 1.1.98.6). Catalysed by ribonucleoside-triphosphate reductase (formate): Z042_15845.
* CTP <=> dCTP. CTP + Formate <=> dCTP + CO2 + H2O (R11636, EC 1.1.98.6). Catalysed by ribonucleoside-triphosphate reductase (formate): Z042_15845.
* Glutaconyl-1-CoA <=> Crotonoyl-CoA. Glutaconyl-1-CoA <=> Crotonoyl-CoA + CO2 (R03028, EC 1.3.8.6, 7.2.4.5). Catalysed by carboxybiotin decarboxylase: Z042_24860.
* L-Serine <=> D-Serine (R00589, EC 5.1.1.10). Catalysed by amino-acid racemase: Z042_04035; amino-acid racemase: Z042_03845.
* D-Serine <=> Pyruvate. D-Serine <=> Pyruvate + Ammonia (R00221, EC 4.3.1.18). Catalysed by D-serine dehydratase: Z042_24700.
* L-Serine <=> Dehydroalanine. L-Serine <=> Dehydroalanine + H2O (R00590, EC 4.3.1.17). Catalysed by L-serine dehydratase: Z042_22795.
* L-Serine <=> L-Cysteine. L-Serine + Hydrogen sulfide <=> L-Cysteine + H2O (R00891, EC 4.2.1.22). Catalysed by cystathionine beta-synthase: Z042_01090.
* L-Serine <=> 5,10-Methylenetetrahydromethanopterin. L-Serine + 5,6,7,8-Tetrahydromethanopterin <=> 5,10-Methylenetetrahydromethanopterin + Glycine + H2O (R09099, EC 2.1.2.1). Catalysed by glycine hydroxymethyltransferase: Z042_05110.
* D-Glycerate <=> 2-Hydroxy-3-oxopropanoate. D-Glycerate + NAD+ <=> 2-Hydroxy-3-oxopropanoate + NADH + H+ (R01745, EC 1.1.1.60). Catalysed by 2-hydroxy-3-oxopropionate reductase: garR (Z042_16595).
* D-Glycerate <=> 2-Hydroxy-3-oxopropanoate. D-Glycerate + NADP+ <=> 2-Hydroxy-3-oxopropanoate + NADPH + H+ (R01747, EC 1.1.1.60). Catalysed by 2-hydroxy-3-oxopropionate reductase: garR.
* Chitin <=> N-Acetyl-D-glucosamine. Chitin + H2O <=> N-Acetyl-D-glucosamine + Chitin (R01206, EC 3.2.1.14). Catalysed by chitinase: Z042_00525, Z042_19710, Z042_21630.
* Chitin <=> Chitobiose. Chitin + H2O <=> Chitobiose + Chitin (R02334, EC 3.2.1.14). Catalysed by chitinase: Z042_00525, Z042_19710, Z042_21630.
* Chitobiose <=> N-Acetyl-D-glucosamine. Chitobiose + H2O <=> 2 N-Acetyl-D-glucosamine (R00022, EC 3.2.1.52). Catalysed by beta-N-acetylhexosaminidase: Z042_01250, Z042_23525; hexosaminidase: Z042_16015, Z042_19755.
* Uroporphyrinogen I <=> Coproporphyrinogen I. Uroporphyrinogen I <=> Coproporphyrinogen I + 4 CO2 (R04972, EC 4.1.1.37). Catalysed by uroporphyrinogen decarboxylase: hemE.
* Heme <=> Heme O. Heme + H2O + trans,trans-Farnesyl diphosphate <=> Heme O + Diphosphate (R07411, EC 2.5.1.141). Catalysed by heme o synthase: Z042_18850.
* Hydroxyproline <=> L-1-Pyrroline-3-hydroxy-5-carboxylate. Hydroxyproline + NAD+ <=> L-1-Pyrroline-3-hydroxy-5-carboxylate + NADH + H+ (R03291, EC 1.5.1.2). Catalysed by pyrroline-5-carboxylate reductase: Z042_07320.
* Hydroxyproline <=> L-1-Pyrroline-3-hydroxy-5-carboxylate. Hydroxyproline + NADP+ <=> L-1-Pyrroline-3-hydroxy-5-carboxylate + NADPH + H+ (R03293, EC 1.5.1.2). Catalysed by pyrroline-5-carboxylate reductase: Z042_07320.
* alpha-D-Ribose 1-phosphate <=> D-Ribose 5-phosphate (R01057, EC 5.4.2.2, 5.4.2.7). Catalysed by phosphoglucomutase: Z042_19805; phosphopentomutase: Z042_15915, Z042_16940.
* UMP <=> UTP. UTP + H2O <=> UMP + Diphosphate (R00662, EC 3.6.1.9, 3.6.1.-). Catalysed by nucleoside triphosphate diphosphatase: mazG; nucleoside triphosphate pyrophosphatase: Z042_09365; UTP pyrophosphatase: Z042_08860.
* UMP <=> Uridine. UMP + H2O <=> Uridine + Orthophosphate (R00963, EC 3.1.3.5). Catalysed by 5'-nucleotidase: Z042_19715; 5'/3'-nucleotidase: Z042_16565, surE; 5'-nucleotidase / UDP-sugar diphosphatase: ushA.
* UMP <=> Uracil. UMP + Diphosphate <=> Uracil + 5-Phospho-alpha-D-ribose 1-diphosphate (R00966, EC 2.4.2.9). Catalysed by uracil phosphoribosyltransferase: upp (Z042_04675).
* UMP <=> Uridine. UTP + Uridine <=> UDP + UMP (R00967). Catalysed by uridine kinase: Z042_21140.
* UMP <=> Uridine. GTP + Uridine <=> GDP + UMP (R00968, EC 2.7.1.48). Catalysed by uridine kinase: Z042_21140.
* UMP <=> Uridine. ITP + Uridine <=> IDP + UMP (R00970). Catalysed by uridine kinase: Z042_21140.
* UMP <=> Uridine. dGTP + Uridine <=> dGDP + UMP (R01880). Catalysed by uridine kinase: Z042_21140.
* UMP <=> Uridine. dTTP + Uridine <=> dTDP + UMP (R02097). Catalysed by uridine kinase: Z042_21140.
* UMP <=> Uridine. dCTP + Uridine <=> dCDP + UMP (R02327). Catalysed by uridine kinase: Z042_21140.
* UMP <=> Uridine. dUTP + Uridine <=> dUDP + UMP (R02332). Catalysed by uridine kinase: Z042_21140.
* UMP <=> Uracil. UMP + H2O <=> Uracil + D-Ribose 5-phosphate (R12955, EC 3.2.2.10). Catalysed by pyrimidine/purine-5'-nucleotide nucleosidase: Z042_06065.
* Riboflavin <=> FMN. FMN + H2O <=> Riboflavin + Orthophosphate (R00548, EC 3.1.3.102, 3.1.3.2). Catalysed by acid phosphatase (class A): Z042_02300; FMN hydrolase / 5-amino-6-(5-phospho-D-ribitylamino)uracil phosphatase: Z042_12940.
* Thiamin diphosphate <=> Thiamin monophosphate. Thiamin diphosphate + H2O <=> Thiamin monophosphate + Orthophosphate (R00615, EC 3.6.1.-). Catalysed by ribosome biogenesis GTPase / thiamine phosphate phosphatase: Z042_14510.
* Thiamin diphosphate <=> Thiamin triphosphate. Thiamin diphosphate + ADP <=> Thiamin triphosphate + AMP (R11319, EC 2.7.4.3). Catalysed by adenylate kinase: adk.
* Inositol 1-phosphate <=> myo-Inositol. Inositol 1-phosphate + H2O <=> myo-Inositol + Orthophosphate (R01185, EC 3.1.3.25). Catalysed by myo-inositol-1(or 4)-monophosphatase: Z042_05085.
* myo-Inositol <=> 2,4,6/3,5-Pentahydroxycyclohexanone. myo-Inositol + NAD+ <=> 2,4,6/3,5-Pentahydroxycyclohexanone + NADH + H+ (R01183, EC 1.1.1.18). Catalysed by myo-inositol 2-dehydrogenase / D-chiro-inositol 1-dehydrogenase: Z042_10530.
* 2,4,6/3,5-Pentahydroxycyclohexanone <=> 3D-3,5/4-Trihydroxycyclohexane-1,2-dione. 2,4,6/3,5-Pentahydroxycyclohexanone <=> 3D-3,5/4-Trihydroxycyclohexane-1,2-dione + H2O (R02782, EC 4.2.1.44). Catalysed by inosose dehydratase: Z042_10525.
* 3D-3,5/4-Trihydroxycyclohexane-1,2-dione <=> 5-Deoxy-D-glucuronate. 3D-3,5/4-Trihydroxycyclohexane-1,2-dione + H2O <=> 5-Deoxy-D-glucuronate (R08603, EC 3.7.1.22). Catalysed by 3D-(3,5/4)-trihydroxycyclohexane-1,2-dione acylhydrolase (decyclizing): Z042_10535.
* 5-Deoxy-D-glucuronate <=> 2-Deoxy-5-keto-D-gluconic acid (R08503, EC 5.3.1.30). Catalysed by 5-deoxy-glucuronate isomerase: Z042_10560.
* 2-Polyprenyl-6-methoxyphenol <=> 2-Polyprenyl-6-methoxy-1,4-benzoquinone. 2-Polyprenyl-6-methoxyphenol + Oxygen <=> 2-Polyprenyl-6-methoxy-1,4-benzoquinone + H2O (R08773, EC 1.14.13.-). Catalysed by 2-octaprenyl-6-methoxyphenol hydroxylase: Z042_06665.
* 2-Polyprenyl-6-methoxy-1,4-benzoquinone <=> 2-Polyprenyl-3-methyl-6-methoxy-1,4-benzoquinone. 2-Polyprenyl-6-methoxy-1,4-benzoquinone + S-Adenosyl-L-methionine <=> 2-Polyprenyl-3-methyl-6-methoxy-1,4-benzoquinone + S-Adenosyl-L-homocysteine (R08774). Catalysed by demethylmenaquinone methyltransferase / 2-methoxy-6-polyprenyl-1,4-benzoquinol methylase: ubiE.
* 2-Polyprenyl-3-methyl-6-methoxy-1,4-benzoquinone <=> 2-Polyprenyl-3-methyl-5-hydroxy-6-methoxy-1,4-benzoquinone. 2-Polyprenyl-3-methyl-6-methoxy-1,4-benzoquinone + Reduced acceptor + Oxygen <=> 2-Polyprenyl-3-methyl-5-hydroxy-6-methoxy-1,4-benzoquinone + Acceptor + H2O (R08775, EC 1.14.13.-). Catalysed by 3-demethoxyubiquinol 3-hydroxylase: ubiF.
* Links Ubiquinol and Ubiquinone. 2 Ubiquinol + Oxygen + 4 H+ <=> 2 Ubiquinone + 2 H2O + 4 H+ (R11325, EC 7.1.1.7). Catalysed by cytochrome bd ubiquinol oxidase subunit I: Z042_19955; cytochrome bd ubiquinol oxidase subunit II: Z042_19960.
* Links Ubiquinol and Ubiquinone. 2 Ubiquinol + Oxygen + 8 H+ <=> 2 Ubiquinone + 2 H2O + 8 H+ (R11335, EC 7.1.1.3). Catalysed by cytochrome o ubiquinol oxidase subunit II: Z042_18870; cytochrome o ubiquinol oxidase subunit I: Z042_18865.
* meso-2,6-Diaminoheptanedioate <=> UDP-N-acetylmuramoyl-L-alanyl-gamma-D-glutamyl-meso-2,6-diaminopimelate. ATP + UDP-N-acetylmuramoyl-L-alanyl-D-glutamate + meso-2,6-Diaminoheptanedioate <=> ADP + Orthophosphate + UDP-N-acetylmuramoyl-L-alanyl-gamma-D-glutamyl-meso-2,6-diaminopimelate (R02788, EC 6.3.2.13). Catalysed by UDP-N-acetylmuramoyl-L-alanyl-D-glutamate--2,6-diaminopimelate ligase: murE (Z042_17535).
* UDP-N-acetylmuramoyl-L-alanyl-gamma-D-glutamyl-meso-2,6-diaminopimelate <=> UDP-N-acetylmuramoyl-L-alanyl-D-glutamyl-6-carboxy-L-lysyl-D-alanyl-D-alanine. ATP + UDP-N-acetylmuramoyl-L-alanyl-gamma-D-glutamyl-meso-2,6-diaminopimelate + D-Alanyl-D-alanine <=> ADP + Orthophosphate + UDP-N-acetylmuramoyl-L-alanyl-D-glutamyl-6-carboxy-L-lysyl-D-alanyl-D-alanine (R04617, EC 6.3.2.10). Catalysed by UDP-N-acetylmuramoyl-tripeptide--D-alanyl-D-alanine ligase: murF (Z042_17540).
* UDP-N-acetylmuramoyl-L-alanyl-D-glutamyl-6-carboxy-L-lysyl-D-alanyl-D-alanine <=> Undecaprenyl-diphospho-N-acetylmuramoyl-L-alanyl-D-glutamyl-meso-2,6-diaminopimeloyl-D-alanyl-D-alanine. UDP-N-acetylmuramoyl-L-alanyl-D-glutamyl-6-carboxy-L-lysyl-D-alanyl-D-alanine + di-trans,poly-cis-Undecaprenyl phosphate <=> UMP + Undecaprenyl-diphospho-N-acetylmuramoyl-L-alanyl-D-glutamyl-meso-2,6-diaminopimeloyl-D-alanyl-D-alanine (R05630, EC 2.7.8.13). Catalysed by phospho-N-acetylmuramoyl-pentapeptide-transferase: mraY (Z042_17545).
* Undecaprenyl-diphospho-N-acetylmuramoyl-L-alanyl-D-glutamyl-meso-2,6-diaminopimeloyl-D-alanyl-D-alanine <=> Undecaprenyl-diphospho-N-acetylmuramoyl-(N-acetylglucosamine)-L-alanyl-D-glutamyl-meso-2,6-diaminopimeloyl-D-alanyl-D-alanine. Undecaprenyl-diphospho-N-acetylmuramoyl-L-alanyl-D-glutamyl-meso-2,6-diaminopimeloyl-D-alanyl-D-alanine + UDP-N-acetyl-alpha-D-glucosamine <=> Undecaprenyl-diphospho-N-acetylmuramoyl-(N-acetylglucosamine)-L-alanyl-D-glutamyl-meso-2,6-diaminopimeloyl-D-alanyl-D-alanine + UDP (R05032, EC 2.4.1.227). Catalysed by UDP-N-acetylglucosamine--N-acetylmuramyl-(pentapeptide) pyrophosphoryl-undecaprenol N-acetylglucosamine transferase: murG (Z042_17560).
* UDP-glucose <=> D-Glucose 1-phosphate. UDP-glucose + H2O <=> UMP + D-Glucose 1-phosphate (R00287, EC 3.6.1.9). Catalysed by nucleoside triphosphate diphosphatase: mazG.
* Sucrose <=> D-Glucose + D-Fructose. Sucrose + H2O <=> D-Fructose + D-Glucose (R00801, EC 3.2.1.20, 3.2.1.26). Catalysed by alpha-glucosidase: Z042_04955, Z042_18650; beta-fructofuranosidase: Z042_23855.
* alpha,alpha'-Trehalose 6-phosphate <=> D-Glucose. H2O + alpha,alpha'-Trehalose 6-phosphate <=> D-Glucose + D-Glucose 6-phosphate (R00837, EC 3.2.1.122, 3.2.1.93). Catalysed by trehalose-6-phosphate hydrolase: Z042_15950; maltose-6'-phosphate glucosidase: Z042_03900.
* UDP-glucose <=> Cellulose. UDP-glucose + Cellulose <=> UDP + Cellulose (R02889, EC 2.4.1.12). Catalysed by cellulose synthase (UDP-forming): bcsA (Z042_12735).
* Cellobiose <=> D-Glucose. Cellobiose + H2O <=> 2 D-Glucose (R00306, EC 3.2.1.21). Catalysed by beta-glucosidase: Z042_06405, Z042_11075, Z042_21870.
* Cellodextrin <=> Cellobiose. Cellodextrin + (n-2) H2O <=> (n-2) D-Glucose + Cellobiose (R02887, EC 3.2.1.21). Catalysed by beta-glucosidase: Z042_06405, Z042_11075, Z042_21870.
* beta-D-Glucoside <=> D-Glucose. beta-D-Glucoside + H2O <=> D-Glucose + ROH (R03527, EC 3.2.1.21). Catalysed by beta-glucosidase: Z042_06405, Z042_11075, Z042_21870.
* D-Glucarate <=> 5-Dehydro-4-deoxy-D-glucarate. D-Glucarate <=> 5-Dehydro-4-deoxy-D-glucarate + H2O (R02752, EC 4.2.1.40). Catalysed by glucarate dehydratase: gudD (Z042_16585).
* 5-Dehydro-4-deoxy-D-glucarate <=> 2-Hydroxy-3-oxopropanoate. 5-Dehydro-4-deoxy-D-glucarate <=> Pyruvate + 2-Hydroxy-3-oxopropanoate (R02754, EC 4.1.2.20). Catalysed by 2-dehydro-3-deoxyglucarate aldolase: Z042_16590.
* D-Glucarate <=> 2-Dehydro-3-deoxy-D-glucarate. D-Glucarate <=> 2-Dehydro-3-deoxy-D-glucarate + H2O (R08056, EC 4.2.1.40). Catalysed by glucarate dehydratase: gudD.
* 3-Dehydro-L-gulonate <=> (4R,5S)-4,5,6-Trihydroxy-2,3-dioxohexanoate. 3-Dehydro-L-gulonate + NAD+ <=> (4R,5S)-4,5,6-Trihydroxy-2,3-dioxohexanoate + NADH + H+ (R02637, EC 1.1.1.130). Catalysed by 3-dehydro-L-gulonate 2-dehydrogenase: Z042_06785.
* 3-Dehydro-L-gulonate <=> (4R,5S)-4,5,6-Trihydroxy-2,3-dioxohexanoate. 3-Dehydro-L-gulonate + NADP+ <=> (4R,5S)-4,5,6-Trihydroxy-2,3-dioxohexanoate + NADPH + H+ (R02639, EC 1.1.1.130). Catalysed by 3-dehydro-L-gulonate 2-dehydrogenase: Z042_06785.
* 3-Dehydro-L-gulonate <=> 3-Dehydro-L-gulonate 6-phosphate. 3-Dehydro-L-gulonate + ATP <=> 3-Dehydro-L-gulonate 6-phosphate + ADP (R07127, EC 2.7.1.53). Catalysed by L-xylulokinase: Z042_06800, Z042_18675.
* L-Xylulose <=> L-Xylulose 5-phosphate. ATP + L-Xylulose <=> ADP + L-Xylulose 5-phosphate (R01901, EC 2.7.1.53). Catalysed by L-xylulokinase: Z042_06800, Z042_18675.
* L-Xylulose <=> L-Xylulose 1-phosphate. ATP + L-Xylulose <=> ADP + L-Xylulose 1-phosphate (R01902, EC 2.7.1.5). Catalysed by rhamnulokinase: Z042_11370.
* L-Xylulose 1-phosphate <=> Glycolaldehyde. L-Xylulose 1-phosphate <=> Glycerone phosphate + Glycolaldehyde (R01785, EC 4.1.2.19). Catalysed by rhamnulose-1-phosphate aldolase: Z042_11380.
* L-Arabinose <=> L-Ribulose (R01761, EC 5.3.1.4). Catalysed by L-arabinose isomerase: Z042_24505.
* O-Succinyl-L-homoserine <=> 2-Oxobutanoate. O-Succinyl-L-homoserine + H2O <=> 2-Oxobutanoate + Succinate + Ammonia (R00999, EC 2.5.1.48). Catalysed by cystathionine gamma-synthase: Z042_11215.
* O-Succinyl-L-homoserine <=> L-Homocysteine. O-Succinyl-L-homoserine + Hydrogen sulfide <=> L-Homocysteine + Succinate (R01288, EC 2.5.1.48). Catalysed by cystathionine gamma-synthase: Z042_11215.
* Indolepyruvate <=> Indole-3-acetaldehyde. Indolepyruvate <=> Indole-3-acetaldehyde + CO2 (R01974, EC 4.1.1.74). Catalysed by indolepyruvate decarboxylase: Z042_04065.
* 3-Oxoadipyl-CoA <=> 3-Oxoadipate. Succinyl-CoA + 3-Oxoadipate <=> Succinate + 3-Oxoadipyl-CoA (R02990, EC 2.8.3.6). Catalysed by 3-oxoadipate CoA-transferase, alpha subunit: Z042_01335; 3-oxoadipate CoA-transferase, beta subunit: Z042_26045.
* 3,4-Dihydroxyphenylacetaldehyde <=> 3,4-Dihydroxyphenylacetate. 3,4-Dihydroxyphenylacetaldehyde + NAD+ + H2O <=> 3,4-Dihydroxyphenylacetate + NADH + H+ (R03300, EC 1.2.1.39). Catalysed by phenylacetaldehyde dehydrogenase: Z042_09170.
* 3-Hydroxyanthranilate <=> Cinnavalininate. 2 3-Hydroxyanthranilate + 4 Oxygen <=> Cinnavalininate + 2 Superoxide + 2 Hydrogen peroxide + 2 H+ (R02670, EC 1.11.1.6). Catalysed by catalase: Z042_03200.
* Nicotinate D-ribonucleotide <=> Nicotinate. Nicotinate D-ribonucleotide + Diphosphate + ADP + Orthophosphate <=> Nicotinate + 5-Phospho-alpha-D-ribose 1-diphosphate + ATP + H2O + H+ (R01724, EC 6.3.4.21). Catalysed by nicotinate phosphoribosyltransferase: Z042_21985.
* Nicotinate <=> Nicotinamide. Nicotinamide + H2O <=> Nicotinate + Ammonia (R01268, EC 3.5.1.19). Catalysed by nicotinamidase/pyrazinamidase: Z042_00520.
* Nicotinate D-ribonucleotide <=> Deamino-NAD+. Deamino-NAD+ + H2O <=> AMP + Nicotinate D-ribonucleotide (R03004, EC 3.6.1.22, 3.6.1.9). Catalysed by NAD+ diphosphatase: nudC (Z042_13560); nucleoside triphosphate diphosphatase: mazG.
* Nicotinate D-ribonucleotide <=> Nicotinate D-ribonucleoside. Nicotinate D-ribonucleotide + H2O <=> Nicotinate D-ribonucleoside + Orthophosphate (R03346, EC 3.1.3.5). Catalysed by 5'-nucleotidase: Z042_19715; 5'/3'-nucleotidase: Z042_16565, surE; 5'-nucleotidase / UDP-sugar diphosphatase: ushA.
* Nicotinate D-ribonucleoside <=> Nicotinate. Nicotinate D-ribonucleoside + Orthophosphate <=> Nicotinate + alpha-D-Ribose 1-phosphate + H+ (R02295, EC 2.4.2.1). Catalysed by purine-nucleoside phosphorylase: Z042_08135; purine-nucleoside phosphorylase: deoD.
* NAD+ <=> NADP+. ATP + NAD+ <=> ADP + NADP+ (R00104, EC 2.7.1.23). Catalysed by NAD+ kinase: ppnK (Z042_05340).
* NAD+ <=> NADP+. NADPH + NAD+ <=> NADP+ + NADH (R00112, EC 1.6.1.1). Catalysed by NAD(P) transhydrogenase: Z042_11135.
* NAD+ <=> Nicotinamide. NAD+ + Histone N6-acetyl-L-lysine + H2O <=> Nicotinamide + Histone-L-lysine + O-Acetyl-ADP-ribose + H+ (R10633, EC 2.3.1.286). Catalysed by NAD-dependent protein deacetylase/lipoamidase: Z042_23575.
* NAD+ <=> Nicotinamide. NAD+ + Protein N6-acetyl-L-lysine + H2O <=> Nicotinamide + Protein lysine + O-Acetyl-ADP-ribose + H+ (R10634, EC 2.3.1.286). Catalysed by NAD-dependent protein deacetylase/lipoamidase: Z042_23575.
* NAD+ <=> NADP+. NADPH + NAD+ + H+ <=> NADP+ + NADH + H+ (R13176, EC 7.1.1.1). Catalysed by proton-translocating NAD(P)+ transhydrogenase subunit alpha: pntA (Z042_25135); proton-translocating NAD(P)+ transhydrogenase subunit beta: pntB (Z042_25130).
* dGDP <=> dGTP. dGTP + Pyruvate <=> dGDP + Phosphoenolpyruvate (R01858, EC 2.7.1.40). Catalysed by pyruvate kinase: Z042_00705, Z042_24260.
* dGDP <=> dGMP. ATP + dGMP <=> ADP + dGDP (R02090, EC 2.7.4.8). Catalysed by guanylate kinase: Z042_11600.
* dCDP <=> dCMP. ATP + dCMP <=> ADP + dCDP (R01665, EC 2.7.4.25). Catalysed by CMP/dCMP kinase: Z042_21845.
* L-Galactonate <=> D-Tagaturonate. L-Galactonate + NAD+ <=> D-Tagaturonate + NADH + H+ (R12146, EC 1.1.1.414). Catalysed by L-galactonate 5-dehydrogenase: Z042_20495.
* L-Alanine <=> D-Alanine (R00401, EC 5.1.1.1). Catalysed by alanine racemase: alr (Z042_09540), Z042_24105.
* Formate <=> CO2. Formate + NAD+ <=> H+ + CO2 + NADH (R00519, EC 1.17.1.9). Catalysed by formate dehydrogenase major subunit: Z042_12250, Z042_12255; formate dehydrogenase iron-sulfur subunit: Z042_12260, Z042_24960; formate dehydrogenase subunit gamma: Z042_12265, Z042_24965.
* L-Citrulline <=> L-Arginine. L-Arginine + H2O <=> L-Citrulline + Ammonia (R00552, EC 3.5.3.6). Catalysed by arginine deiminase: Z042_24745.
* L-Arginine <=> D-Arginine (R00567, EC 5.1.1.10). Catalysed by amino-acid racemase: Z042_04035; amino-acid racemase: Z042_03845.
* Indole <=> L-Tryptophan. L-Serine + Indole <=> L-Tryptophan + H2O (R00674, EC 4.2.1.20). Catalysed by tryptophan synthase alpha chain: Z042_00300; tryptophan synthase beta chain: Z042_00295.
* 3-Dehydroshikimate <=> Shikimate. Shikimate + NAD+ <=> 3-Dehydroshikimate + NADH + H+ (R06847, EC 1.1.1.24). Catalysed by quinate/shikimate dehydrogenase (NAD+): Z042_00790.
* Pyridoxal phosphate <=> Pyridoxamine phosphate. Pyridoxamine phosphate + H2O + Oxygen <=> Pyridoxal phosphate + Ammonia + Hydrogen peroxide (R00277, EC 1.4.3.5). Catalysed by pyridoxamine 5'-phosphate oxidase: Z042_24415.
* Pyridoxamine phosphate <=> Pyridoxamine. ATP + Pyridoxamine <=> ADP + Pyridoxamine phosphate (R02493, EC 2.7.1.35). Catalysed by pyridoxine kinase: Z042_24425.
* D-Gluconic acid <=> D-Glucono-1,5-lactone. D-Glucono-1,5-lactone + H2O <=> D-Gluconic acid (R01519, EC 3.1.1.17). Catalysed by gluconolactonase: Z042_06780.
* D-Gluconic acid <=> 6-Phospho-D-gluconate. ATP + D-Gluconic acid <=> ADP + 6-Phospho-D-gluconate (R01737, EC 2.7.1.12). Catalysed by gluconokinase: idnK (Z042_10510).
* 2-Dehydro-3-deoxy-D-gluconate <=> (4S)-4,6-Dihydroxy-2,5-dioxohexanoate. 2-Dehydro-3-deoxy-D-gluconate + NAD+ <=> (4S)-4,6-Dihydroxy-2,5-dioxohexanoate + NADH + H+ (R01542, EC 1.1.1.127). Catalysed by 2-dehydro-3-deoxy-D-gluconate 5-dehydrogenase: Z042_03410, Z042_23950.
* O-Phospho-L-serine <=> L-Cysteine. O-Phospho-L-serine + Hydrogen sulfide <=> L-Cysteine + Orthophosphate (R07274, EC 2.5.1.47). Catalysed by cysteine synthase: Z042_04285.
* Thiamine <=> Thiamin monophosphate. ATP + Thiamine <=> ADP + Thiamin monophosphate (R02134, EC 2.7.1.89). Catalysed by thiamine kinase: Z042_23520.
* Thymine <=> Thymidine. Thymidine + Orthophosphate <=> Thymine + 2-Deoxy-D-ribose 1-phosphate (R01570, EC 2.4.2.2, 2.4.2.4). Catalysed by thymidine phosphorylase: Z042_16935; purine/pyrimidine-nucleoside phosphorylase: Z042_18550.
* Thymidine <=> dTMP. ATP + Thymidine <=> ADP + dTMP (R01567, EC 2.7.1.21). Catalysed by thymidine kinase: Z042_00415.
* dTTP <=> dTMP. dTTP + H2O <=> dTMP + Diphosphate (R11323, EC 3.6.1.9, 3.6.1.-). Catalysed by nucleoside triphosphate diphosphatase: mazG; nucleoside triphosphate pyrophosphatase: Z042_09365.
* dTMP <=> Thymine. dTMP + H2O <=> Thymine + 2-Deoxy-D-ribose 1-phosphate (R12956, EC 3.2.2.10). Catalysed by pyrimidine/purine-5'-nucleotide nucleosidase: Z042_06065.
* Thymidine <=> dTMP. dTMP + H2O <=> Thymidine + Orthophosphate (R01569, EC 3.1.3.5, 3.1.3.89). Catalysed by 5'-nucleotidase: Z042_19715; 5'/3'-nucleotidase: Z042_16565, surE; 5'-deoxynucleotidase: Z042_03330; 5'-nucleotidase / UDP-sugar diphosphatase: ushA.
* 7,8-Diaminononanoate <=> 8-Amino-7-(carboxyamino)nonanoate. 7,8-Diaminononanoate + CO2 <=> 8-Amino-7-(carboxyamino)nonanoate (R12933, EC 6.3.3.3). Catalysed by dethiobiotin synthetase: bioD, Z042_24670.
* 3-Hydroxypimeloyl-CoA <=> 3-Oxopimeloyl-CoA. 3-Hydroxypimeloyl-CoA + NAD+ <=> 3-Oxopimeloyl-CoA + NADH + H+ (R05305, EC 1.1.1.35). Catalysed by 3-hydroxyacyl-CoA dehydrogenase / enoyl-CoA hydratase / 3-hydroxybutyryl-CoA epimerase: fadJ; 3-hydroxyacyl-CoA dehydrogenase / enoyl-CoA hydratase / 3-hydroxybutyryl-CoA epimerase / enoyl-CoA isomerase: fadB.
* 3-Oxopimeloyl-CoA <=> Glutaryl-CoA. 3-Oxopimeloyl-CoA + CoA <=> Glutaryl-CoA + Acetyl-CoA (R05586, EC 2.3.1.16). Catalysed by acetyl-CoA acyltransferase: Z042_03765, fadA.
* Biotin <=> Biotinyl-5'-AMP. ATP + Biotin <=> Diphosphate + Biotinyl-5'-AMP (R01074, EC 6.3.4.15). Catalysed by BirA family transcriptional regulator, biotin operon repressor / biotin---[acetyl-CoA-carboxylase] ligase: Z042_13445.
* Biotinyl-5'-AMP <=> Holo-[carboxylase]. Biotinyl-5'-AMP + Apo-[carboxylase] <=> AMP + Holo-[carboxylase] (R05145, EC 6.3.4.15). Catalysed by BirA family transcriptional regulator, biotin operon repressor / biotin---[acetyl-CoA-carboxylase] ligase: Z042_13445.
* Allantoate <=> (S)-Ureidoglycine. Allantoate + H2O <=> (S)-Ureidoglycine + Ammonia + CO2 (R02423, EC 3.5.3.9). Catalysed by allantoate deiminase: Z042_06885, Z042_18305.

The pathway described above: Metabolic pathways - Chania multitudinisentens
KEGG pathway sfo01100
